SRR9275368.asm1 (Gibbons-Lab/2021_microbiome_course_data): Xylan Metabolism
Organism: an organism or community that the file does not name
4 reactions and 2 genes.
The model file names no subsystems; reactions are grouped by the subsystem or pathway that their identifiers have in BiGG, VMH, KEGG or MetaCyc, so a group may be only a fragment of its pathway.

- H2O + Xylan (4 backbone units, 1 glcur side chain) <-> D-Glucuronate + Xylotetraose in the cytosol. Alpha-glucuronidase, de-branching xylan, no gene assigned.
- 3 H2O + Xylotetraose <-> 4 D-Xylose in the cytosol. Exo-xylosidase, encoded by k141_260_34 or k141_260_40.
- 2 H2O + Xylotriose <-> 3 D-Xylose in the cytosol. Exo-xylosidase, encoded by k141_260_34 or k141_260_40.
- H2O + Xylobiose <-> 2 D-Xylose in the cytosol. Exo-xylosidase, encoded by k141_260_34 or k141_260_40.